Lactobacillus kunkeei strain Fhon2 (Tjmoutinho/Lactobacillus): One carbon pool by folate
Organism: Apilactobacillus kunkeei
10 reactions and 6 genes.
The model file names no subsystems; reactions are grouped by the subsystem or pathway that their identifiers have in BiGG, VMH, KEGG or MetaCyc, so a group may be only a fragment of its pathway.

- NADP + 5-10-Methylenetetrahydrofolate <=> NADPH + 5-10-Methenyltetrahydrofolate in the cytosol. 5,10-methylenetetrahydrofolate:NADP+ oxidoreductase (EC 1.5.1.5), encoded by 148814_._7_._peg_._696 and 148814_._7_._peg_._696.
- H2O + 5-10-Methenyltetrahydrofolate <=> H+ + 10-Formyltetrahydrofolate in the cytosol. 5,10-Methenyltetrahydrofolate 5-hydrolase(decyclizing) (EC 3.5.4.9), encoded by 148814_._7_._peg_._637 or (148814_._7_._peg_._696 and 148814_._7_._peg_._696).
- ATP + Formate + Tetrahydrofolate <=> ADP + Phosphate + 10-Formyltetrahydrofolate in the cytosol. Formate:tetrahydrofolate ligase (ADP-forming) (EC 6.3.4.3), encoded by 148814_._7_._peg_._637.
- 2 H+ + Tetrahydrofolate + N-Formyl-GAR <=> H2O + 5-10-Methenyltetrahydrofolate + GAR in the cytosol. rxn03005 (EC 2.1.2.2), encoded by 148814_._7_._peg_._1326.
- H2O + 5-10-Methenyltetrahydrofolate <=> H+ + 5-Formyltetrahydrofolate in the cytosol. S-Aminomethyldihydrolipoylprotein:(6S)-tetrahydrofolate aminomethyltransferase (ammonia-forming) (EC 2.1.2.10), encoded by 148814_._7_._peg_._1326.
- L-Glutamate + 5-Formyltetrahydrofolate <=> H+ + Tetrahydrofolate + N-Formyl-L-glutamate in the cytosol. 5-Formyltetrahydrofolate:L-glutamate N-formiminotransferase (EC 2.1.2.5), encoded by 148814_._7_._peg_._686.
- NADP + Tetrahydrofolate <=> NADPH + H+ + Dihydrofolate in the cytosol. 5,6,7,8-Tetrahydrofolate:NADP+ oxidoreductase (EC 1.5.1.3), encoded by 148814_._7_._peg_._737.
- NADP + Dihydrofolate <=> NADPH + H+ + Folate in the cytosol. Dihydrofolate:NADP+ oxidoreductase (EC 1.5.1.3), encoded by 148814_._7_._peg_._737.
- ATP + 5-Formyltetrahydrofolate => ADP + Phosphate + 5-10-Methenyltetrahydrofolate in the cytosol. 5-Formyltetrahydrofolate cyclo-ligase (ADP-forming) (EC 6.3.3.2), encoded by 148814_._7_._peg_._713.
- NADPH + H+ + 5-10-Methylenetetrahydrofolate => NADP + 5-Methyltetrahydrofolate in the cytosol. 5-methyltetrahydrofolate:NADP+ oxidoreductase (EC 1.5.1.20), no gene assigned.

Genes: 148814_._7_._peg_._696, 148814_._7_._peg_._686, 148814_._7_._peg_._637, 148814_._7_._peg_._713, 148814_._7_._peg_._1326, 148814_._7_._peg_._737